Reactions with no subsystem in Methylobacterium aquaticum (part 1 of 2)
Subsystem of KBase model GCF_001548015.1, a genome-scale metabolic model of Methylobacterium aquaticum. It holds 234 reactions and 263 genes.

reaction | equation | compartment | EC | gene rule | PMID
rxn05250_c0: FACOAL160(ISO) | ATP + CoA + fa6 -> PPi + AMP + fa6coa | cytosol | 6.2.1.3 | Maq22A_RS17460 and Maq22A_RS00340 and Maq22A_RS27045 and Maq22A_RS23835 and Maq22A_RS16545 and Maq22A_RS12240 and Maq22A_RS13640 and Maq22A_RS13715 and Maq22A_RS21575 and Maq22A_RS01400 and Maq22A_RS28010 | -
rxn10219_c0: isohexadecanoyl-1-acylglycerol-3-phosphate O-acyltransferase | fa6coa + 1-isohexadecanoyl-sn-glycerol 3-phosphate -> CoA + H+ + 1,2-diisohexadecanoyl-sn-glycerol 3-phosphate | cytosol | 2.3.1.51 | Maq22A_RS08785 and Maq22A_RS26190 | -
rxn10225_c0: isohexadecanoyl-phosphatidate cytidylyltransferase | CTP + 1,2-diisohexadecanoyl-sn-glycerol 3-phosphate <-> PPi + H+ + CDP-1,2-diisohexadecanoylglycerol | cytosol | 2.7.7.41 | Maq22A_RS17910 | -
rxn10231_c0: isohexadecanoyl-CDPdiacylglycerol-serine O-phosphatidyltransferase | L-Serine + CDP-1,2-diisohexadecanoylglycerol -> CMP + 2 H+ + Diisohexadecanoylphosphatidylserine | cytosol | 2.7.8.8 | Maq22A_RS30900 | -
rxn10237_c0: isohexadecanoyl-phosphatidylserine decarboxylase | 2 H+ + Diisohexadecanoylphosphatidylserine <-> CO2 + Diisohexadecanoylphosphatidylethanolamine | cytosol | 4.1.1.65 | Maq22A_RS30905 | -
rxn10264_c0: isohexadecanoyl-CDPdiacylglycerol:sn-glycerol-3-phosphate 3-phosphatidyltransferase | Glycerol-3-phosphate + CDP-1,2-diisohexadecanoylglycerol <-> CMP + Diisohexadecanoylphosphatidylglycerophosphate | cytosol | 2.7.8.5 | Maq22A_RS09175 and Maq22A_RS23035 | -
rxn10210_c0: isohexadecanoyl-glycerol-3-phosphate O-acyltransferase | Glycerol-3-phosphate + fa6coa -> CoA + 1-isohexadecanoyl-sn-glycerol 3-phosphate | cytosol | 2.3.1.15 | Maq22A_RS28225 and Maq22A_RS07975 | -
rxn05456_c0: 14-methyl-pentadecanoyl-ACP:[acyl-carrier-protein] transferase | CoA + 2 H+ + 14-methyl-pentadecanoyl-ACP <-> fa6coa + ACP | cytosol | 2.3.1.0 | Maq22A_RS18700 | -
rxn05457_c0: [Acyl-carrier-protein] acetyltransferase | CoA + Myristoyl-ACP <-> Myristoyl-CoA + ACP | cytosol | - | Maq22A_RS18700 | -
rxn10203_c0: myristoyl-glycerol-3-phosphate O-acyltransferase | Glycerol-3-phosphate + Myristoyl-CoA -> CoA + 1-tetradecanoyl-sn-glycerol 3-phosphate | cytosol | 2.3.1.15 | Maq22A_RS28225 and Maq22A_RS07975 | -
rxn10212_c0: myristoyl-1-acylglycerol-3-phosphate O-acyltransferase | H+ + Myristoyl-CoA + 1-tetradecanoyl-sn-glycerol 3-phosphate -> CoA + 1,2-ditetradecanoyl-sn-glycerol 3-phosphate | cytosol | 2.3.1.51 | Maq22A_RS08785 and Maq22A_RS26190 | -
rxn05459_c0: stearyl-ACP:[acyl-carrier-protein] transferase | CoA + H+ + Octodecanoyl-ACP <-> strcoa + ACP | cytosol | 2.3.1.3 | Maq22A_RS18700 | -
rxn10213_c0: stearoyl-1-acylglycerol-3-phosphate O-acyltransferase | H+ + strcoa + 1-octadecanoyl-sn-glycerol 3-phosphate -> CoA + 1,2-dioctadecanoyl-sn-glycerol 3-phosphate | cytosol | 2.3.1.51 | Maq22A_RS08785 and Maq22A_RS26190 | -
rxn05453_c0: 13-methyl-tetra-decanoyl-ACP:[acyl-carrier-protein] transferase | CoA + 2 H+ + 13-methyl-tetra-decanoyl-ACP <-> fa3coa + ACP | cytosol | 2.3.1.0 | Maq22A_RS18700 | -
rxn10208_c0: isopentadecanoyl-glycerol-3-phosphate O-acyltransferase | Glycerol-3-phosphate + fa3coa -> CoA + 1-isopentadecanoyl-sn-glycerol 3-phosphate | cytosol | 2.3.1.15 | Maq22A_RS28225 and Maq22A_RS07975 | -
rxn10217_c0: isopentadecanoyl-1-acylglycerol-3-phosphate O-acyltransferase | fa3coa + 1-isopentadecanoyl-sn-glycerol 3-phosphate -> CoA + H+ + 1,2-diisopentadecanoyl-sn-glycerol 3-phosphate | cytosol | 2.3.1.51 | Maq22A_RS08785 and Maq22A_RS26190 | -
rxn10223_c0: isopentadecanoyl-phosphatidate cytidylyltransferase | CTP + 1,2-diisopentadecanoyl-sn-glycerol 3-phosphate <-> PPi + H+ + CDP-1,2-diisopentadecanoylglycerol | cytosol | 2.7.7.41 | Maq22A_RS17910 | -
rxn10262_c0: isopentadecanoyl-CDPdiacylglycerol:sn-glycerol-3-phosphate 3-phosphatidyltransferase | Glycerol-3-phosphate + CDP-1,2-diisopentadecanoylglycerol <-> CMP + Diisopentadecanoylphosphatidylglycerophosphate | cytosol | 2.7.8.5 | Maq22A_RS09175 and Maq22A_RS23035 | -
rxn10229_c0: isopentadecanoyl-CDPdiacylglycerol-serine O-phosphatidyltransferase | L-Serine + CDP-1,2-diisopentadecanoylglycerol -> CMP + 2 H+ + Diisopentadecanoylphosphatidylserine | cytosol | 2.7.8.8 | Maq22A_RS30900 | -
rxn10235_c0: isopentadecanoyl-phosphatidylserine decarboxylase | 2 H+ + Diisopentadecanoylphosphatidylserine <-> CO2 + Diisopentadecanoylphosphatidylethanolamine | cytosol | 4.1.1.65 | Maq22A_RS30905 | -
rxn05358_c0: 2-methylbutanoyl-CoA:[acyl-carrier-protein] transferase | 2-Methylbutyryl-CoA + ACP <-> CoA + H+ + 2-methylbutyryl-ACP | cytosol | 2.3.1.0 | Maq22A_RS18700 | -
rxn05359_c0: 4-methyl-3-oxo-hexanoyl-ACP:malonyl-[acyl-carrier-protein] C-acyltransferase (decarboxylating) | Malonyl-acyl-carrierprotein- + 2-methylbutyryl-ACP -> CO2 + ACP + 4-methyl-3-oxo-hexanoyl-ACP | cytosol | 2.3.1.0 | Maq22A_RS18685 and Maq22A_RS07970 and Maq22A_RS14120 | -
rxn05408_c0: 2-methylpropionyl-CoA:[acyl-carrier-protein] transferase | Isobutyryl-CoA + ACP <-> CoA + H+ + isobutyryl-ACP | cytosol | 2.3.1.0 | Maq22A_RS18700 | -
rxn05409_c0: 2-methylpropionyl-ACP:malonyl-[acyl-carrier-protein] C-acyltransferase (decarboxylating) | Malonyl-acyl-carrierprotein- + isobutyryl-ACP -> CO2 + ACP + 4-methyl-3-oxo-pentanoyl-ACP | cytosol | 2.3.1.0 | Maq22A_RS18685 and Maq22A_RS07970 and Maq22A_RS14120 | -
rxn05452_c0: 14-methyl-hexa-decanoyl-ACP:[acyl-carrier-protein] transferase | CoA + 2 H+ + 14-methyl-hexa-decanoyl-ACP <-> fa12coa + ACP | cytosol | 2.3.1.0 | Maq22A_RS18700 | -
rxn10215_c0: anteisoheptadecanoyl-1-acylglycerol-3-phosphate O-acyltransferase | fa12coa + 1-anteisoheptadecanoyl-sn-glycerol 3-phosphate -> CoA + H+ + 1,2-dianteisoheptadecanoyl-sn-glycerol 3-phosphate | cytosol | 2.3.1.51 | Maq22A_RS08785 and Maq22A_RS26190 | -
rxn10221_c0: anteisoheptadecanoyl-phosphatidate cytidylyltransferase | CTP + 1,2-dianteisoheptadecanoyl-sn-glycerol 3-phosphate <-> PPi + H+ + CDP-1,2-dianteisoheptadecanoylglycerol | cytosol | 2.7.7.41 | Maq22A_RS17910 | -
rxn10227_c0: anteisoheptadecanoyl-CDPdiacylglycerol-serine O-phosphatidyltransferase | L-Serine + CDP-1,2-dianteisoheptadecanoylglycerol -> CMP + 2 H+ + Dianteisoheptadecanoylphosphatidylserine | cytosol | 2.7.8.8 | Maq22A_RS30900 | -
rxn10233_c0: anteisoheptadecanoyl-phosphatidylserine decarboxylase | 2 H+ + Dianteisoheptadecanoylphosphatidylserine <-> CO2 + Dianteisoheptadecanoylphosphatidylethanolamine | cytosol | 4.1.1.65 | Maq22A_RS30905 | -
bio1_biomass: GramNegativeBiomass auto biomass | 35.5403 H2O + 40.1102 ATP + 0.00309647 NAD + 0.00309647 NADP + 0.00309647 CoA + 0.00309647 FAD + 0.00309647 Pyridoxal phosphate + 0.00309647 S-Adenosyl-L-methionine + 0.219088 L-Glutamate + 0.00309647 Heme + 0.00309647 Mn2+ + 0.50987 Glycine + 0.00309647 Zn2+ + 0.427934 L-Alanine + 0.135407 GTP + 0.285438 L-Lysine + 0.200831 L-Aspartate + 0.00309647 GSH + 0.00309647 Sulfate + 0.246697 L-Arginine + 0.0841036 CTP + 0.219088 L-Glutamine + 0.179456 L-Serine + 0.00309647 TPP + 0.00309647 Cu2+ + 0.127801 L-Methionine + 0.0908319 UTP + 0.00309647 Ca2+ + 0.0472019 L-Tryptophan + 0.154519 L-Phenylalanine + 0.120677 L-Tyrosine + 0.0761465 L-Cysteine + 0.00309647 Tetrahydrofolate + 0.00309647 Cl- + 0.375389 L-Leucine + 0.00935406 dATP + 0.00309647 Putrescine + 0.0792636 L-Histidine + 0.184355 L-Proline + 0.200831 L-Asparagine + 0.00309647 Co2+ + 0.352233 L-Valine + 0.211073 L-Threonine + 0.00309647 Calomide + 0.00309647 10-Formyltetrahydrofolate + 0.00309647 K+ + 0.00309647 Riboflavin + 0.0226804 dGTP + 0.00309647 Mg + 0.00309647 Spermidine + 0.241799 L-Isoleucine + 0.00309647 5-Methyltetrahydrofolate + 0.0226804 dCTP + 0.00935406 TTP + 0.00309647 Siroheme + 0.0250106 Bactoprenyl diphosphate + 0.00309647 Fe2+ + 0.00309647 fe3 + 0.00309647 ACP + 0.00309647 2-Demethylmenaquinone 8 + 0.0250106 core oligosaccharide lipid A + 0.00309647 Menaquinone 8 + 0.010648 phosphatidylethanolamine dioctadecanoyl + 0.010648 Phosphatidylglycerol dioctadecanoyl + 0.00309647 Ubiquinone-8 + 0.0250106 Peptidoglycan polymer (n subunits) + 0.010648 Diisoheptadecanoylphosphatidylethanolamine + 0.010648 Dianteisoheptadecanoylphosphatidylethanolamine + 0.010648 Diisoheptadecanoylphosphatidylglycerol + 0.010648 Dianteisoheptadecanoylphosphatidylglycerol + 0.010648 Stearoylcardiolipin (B. subtilis) + 0.010648 Isoheptadecanoylcardiolipin (B. subtilis) + 0.010648 Anteisoheptadecanoylcardiolipin (B. subtilis) + Protein biosynthesis + DNA replication + RNA transcription -> 40 ADP + 39.9969 Phosphate + 0.484587 PPi + 40 H+ + 0.00309647 Dimethylbenzimidazole + 0.00309647 Cobinamide + Biomass + 0.00309647 apo-ACP + 0.0250106 Peptidoglycan polymer (n-1 subunits) | cytosol | - | - | -
rxn10199_c0: Peptidoglycan subunit synthesis | Undecaprenyl-diphospho-N-acetylmuramoyl--N-acetylglucosamine-L-ala-D-glu-meso-2-6-diaminopimeloyl-D-ala-D-ala + Peptidoglycan polymer (n-1 subunits) <-> Bactoprenyl diphosphate + Peptidoglycan polymer (n subunits) | cytosol | - | Maq22A_RS10870 and Maq22A_RS18490 and Maq22A_RS09500 and Maq22A_RS34395 and Maq22A_RS13095 and Maq22A_RS06490 and Maq22A_RS03855 | -
rxn10260_c0: anteisoheptadecanoyl-CDPdiacylglycerol:sn-glycerol-3-phosphate 3-phosphatidyltransferase | Glycerol-3-phosphate + CDP-1,2-dianteisoheptadecanoylglycerol <-> CMP + Dianteisoheptadecanoylphosphatidylglycerophosphate | cytosol | 2.7.8.5 | Maq22A_RS09175 and Maq22A_RS23035 | -
rxn10266_c0: anteisoheptadecanoyl-Phosphatidylglycerophosphate phosphohydrolase | H2O + Dianteisoheptadecanoylphosphatidylglycerophosphate -> Phosphate + H+ + Dianteisoheptadecanoylphosphatidylglycerol | cytosol | 3.1.3.27 | - | -
rxn10338_c0: anteisoheptadecanoyl-cardiolipin synthase | 2 Dianteisoheptadecanoylphosphatidylglycerol <-> Glycerol + Anteisoheptadecanoylcardiolipin (B. subtilis) | cytosol | - | Maq22A_RS02080 | -
rxn10336_c0: stearoyl-cardiolipin synthase | 2 Phosphatidylglycerol dioctadecanoyl <-> Glycerol + Stearoylcardiolipin (B. subtilis) | cytosol | - | Maq22A_RS02080 | -
rxn10337_c0: isoheptadecanoyl-cardiolipin synthase | 2 Diisoheptadecanoylphosphatidylglycerol <-> Glycerol + Isoheptadecanoylcardiolipin (B. subtilis) | cytosol | - | Maq22A_RS02080 | -
rxn10335_c0: myristoyl-cardiolipin synthase | 2 Phosphatidylglycerol ditetradecanoyl <-> Glycerol + Myristoylcardiolipin (B. subtilis) | cytosol | - | Maq22A_RS02080 | -
rxn10342_c0: isohexadecanoyl-cardiolipin synthase | 2 Diisohexadecanoylphosphatidylglycerol <-> Glycerol + Isohexadecanoylcardiolipin (B. subtilis) | cytosol | - | Maq22A_RS02080 | -
rxn10340_c0: isopentadecanoyl-cardiolipin synthase | 2 Diisopentadecanoylphosphatidylglycerol <-> Glycerol + Isopentadecanoylcardiolipin (B. subtilis) | cytosol | - | Maq22A_RS02080 | -
rxn10334_c0: palmitoyl-cardiolipin synthase | 2 Phosphatidylglycerol dihexadecanoyl <-> Glycerol + Palmitoylcardiolipin (B. subtilis) | cytosol | - | Maq22A_RS02080 | -
rxn10339_c0: isotetradecanoyl-cardiolipin synthase | 2 Diisotetradecanoylphosphatidylglycerol <-> Glycerol + Isotetradecanoylcardiolipin (B. subtilis) | cytosol | - | Maq22A_RS02080 | -
rxn10341_c0: anteisopentadecanoyl-cardiolipin synthase | 2 Dianteisopentadecanoylphosphatidylglycerol <-> Glycerol + Anteisopentadecanoylcardiolipin (B. subtilis) | cytosol | - | Maq22A_RS02080 | -
rxn10206_c0: anteisoheptadecanoyl-glycerol-3-phosphate O-acyltransferase | Glycerol-3-phosphate + fa12coa -> CoA + 1-anteisoheptadecanoyl-sn-glycerol 3-phosphate | cytosol | 2.3.1.15 | Maq22A_RS28225 and Maq22A_RS07975 | -
rxn05451_c0: 12-methyl-tetra-decanoyl-ACP:[acyl-carrier-protein] transferase | CoA + 2 H+ + 12-methyl-tetra-decanoyl-ACP <-> fa4coa + ACP | cytosol | 2.3.1.0 | Maq22A_RS18700 | -
rxn10209_c0: anteisopentadecanoyl-glycerol-3-phosphate O-acyltransferase | Glycerol-3-phosphate + fa4coa -> CoA + 1-anteisopentadecanoyl-sn-glycerol 3-phosphate | cytosol | 2.3.1.15 | Maq22A_RS28225 and Maq22A_RS07975 | -
rxn10218_c0: anteisopentadecanoyl-1-acylglycerol-3-phosphate O-acyltransferase | fa4coa + 1-anteisopentadecanoyl-sn-glycerol 3-phosphate -> CoA + H+ + 1,2-dianteisopentadecanoyl-sn-glycerol 3-phosphate | cytosol | 2.3.1.51 | Maq22A_RS08785 and Maq22A_RS26190 | -
rxn10224_c0: anteisopentadecanoyl-phosphatidate cytidylyltransferase | CTP + 1,2-dianteisopentadecanoyl-sn-glycerol 3-phosphate <-> PPi + H+ + CDP-1,2-dianteisopentadecanoylglycerol | cytosol | 2.7.7.41 | Maq22A_RS17910 | -
rxn10230_c0: anteisopentadecanoyl-CDPdiacylglycerol-serine O-phosphatidyltransferase | L-Serine + CDP-1,2-dianteisopentadecanoylglycerol -> CMP + 2 H+ + Dianteisopentadecanoylphosphatidylserine | cytosol | 2.7.8.8 | Maq22A_RS30900 | -
rxn10236_c0: anteisopentadecanoyl-phosphatidylserine decarboxylase | 2 H+ + Dianteisopentadecanoylphosphatidylserine <-> CO2 + Dianteisopentadecanoylphosphatidylethanolamine | cytosol | 4.1.1.65 | Maq22A_RS30905 | -
rxn10263_c0: anteisopentadecanoyl-CDPdiacylglycerol:sn-glycerol-3-phosphate 3-phosphatidyltransferase | Glycerol-3-phosphate + CDP-1,2-dianteisopentadecanoylglycerol <-> CMP + Dianteisopentadecanoylphosphatidylglycerophosphate | cytosol | 2.7.8.5 | Maq22A_RS09175 and Maq22A_RS23035 | -
rxn05455_c0: 12-methyl-tridecanoyl-ACP:[acyl-carrier-protein] transferase | CoA + 2 H+ + 12-methyl-tridecanoyl-ACP <-> fa1coa + ACP | cytosol | 2.3.1.0 | Maq22A_RS18700 | -
rxn10216_c0: isotetradecanoyl-1-acylglycerol-3-phosphate O-acyltransferase | fa1coa + 1-isotetradecanoyl-sn-glycerol 3-phosphate -> CoA + H+ + 1,2-diisotetradecanoyl-sn-glycerol 3-phosphate | cytosol | 2.3.1.51 | Maq22A_RS08785 and Maq22A_RS26190 | -
rxn10222_c0: isotetradecanoyl-phosphatidate cytidylyltransferase | CTP + 1,2-diisotetradecanoyl-sn-glycerol 3-phosphate <-> PPi + H+ + CDP-1,2-diisotetradecanoylglycerol | cytosol | 2.7.7.41 | Maq22A_RS17910 | -
rxn10228_c0: isotetradecanoyl-CDPdiacylglycerol-serine O-phosphatidyltransferase | L-Serine + CDP-1,2-diisotetradecanoylglycerol -> CMP + 2 H+ + Diisotetradecanoylphosphatidylserine | cytosol | 2.7.8.8 | Maq22A_RS30900 | -
rxn10234_c0: isotetradecanoyl-phosphatidylserine decarboxylase | 2 H+ + Diisotetradecanoylphosphatidylserine <-> CO2 + Diisotetradecanoylphosphatidylethanolamine | cytosol | 4.1.1.65 | Maq22A_RS30905 | -
rxn10261_c0: isotetradecanoyl-CDPdiacylglycerol:sn-glycerol-3-phosphate 3-phosphatidyltransferase | Glycerol-3-phosphate + CDP-1,2-diisotetradecanoylglycerol <-> CMP + Diisotetradecanoylphosphatidylglycerophosphate | cytosol | 2.7.8.5 | Maq22A_RS09175 and Maq22A_RS23035 | -
rxn10207_c0: isotetradecanoyl-glycerol-3-phosphate O-acyltransferase | Glycerol-3-phosphate + fa1coa -> CoA + 1-isotetradecanoyl-sn-glycerol 3-phosphate | cytosol | 2.3.1.15 | Maq22A_RS28225 and Maq22A_RS07975 | -
rxn05454_c0: 15-methyl-hexa-decanoyl-ACP:[acyl-carrier-protein] transferase | CoA + 2 H+ + 15-methyl-hexa-decanoyl-ACP <-> fa11coa + ACP | cytosol | 2.3.1.0 | Maq22A_RS18700 | -
rxn10205_c0: isoheptadecanoyl-glycerol-3-phosphate O-acyltransferase | Glycerol-3-phosphate + fa11coa -> CoA + 1-isoheptadecanoyl-sn-glycerol 3-phosphate | cytosol | 2.3.1.15 | Maq22A_RS28225 and Maq22A_RS07975 | -
rxn10214_c0: isoheptadecanoyl-1-acylglycerol-3-phosphate O-acyltransferase | fa11coa + 1-isoheptadecanoyl-sn-glycerol 3-phosphate -> CoA + H+ + 1,2-diisoheptadecanoyl-sn-glycerol 3-phosphate | cytosol | 2.3.1.51 | Maq22A_RS08785 and Maq22A_RS26190 | -
rxn10220_c0: isoheptadecanoyl-phosphatidate cytidylyltransferase | CTP + 1,2-diisoheptadecanoyl-sn-glycerol 3-phosphate <-> PPi + H+ + CDP-1,2-diisoheptadecanoylglycerol | cytosol | 2.7.7.41 | Maq22A_RS17910 | -
rxn10226_c0: isoheptadecanoyl-CDPdiacylglycerol-serine O-phosphatidyltransferase | L-Serine + CDP-1,2-diisoheptadecanoylglycerol -> CMP + 2 H+ + Diisoheptadecanoylphosphatidylserine | cytosol | 2.7.8.8 | Maq22A_RS30900 | -
rxn10232_c0: isoheptadecanoyl-phosphatidylserine decarboxylase | 2 H+ + Diisoheptadecanoylphosphatidylserine <-> CO2 + Diisoheptadecanoylphosphatidylethanolamine | cytosol | 4.1.1.65 | Maq22A_RS30905 | -
rxn10259_c0: isoheptadecanoyl-CDPdiacylglycerol:sn-glycerol-3-phosphate 3-phosphatidyltransferase | Glycerol-3-phosphate + CDP-1,2-diisoheptadecanoylglycerol <-> CMP + Diisoheptadecanoylphosphatidylglycerophosphate | cytosol | 2.7.8.5 | Maq22A_RS09175 and Maq22A_RS23035 | -
rxn10265_c0: isoheptadecanoyl-Phosphatidylglycerophosphate phosphohydrolase | H2O + Diisoheptadecanoylphosphatidylglycerophosphate -> Phosphate + H+ + Diisoheptadecanoylphosphatidylglycerol | cytosol | 3.1.3.27 | - | -
rxn05383_c0: 3-methylbutanoyl-CoA:[acyl-carrier-protein] transferase | Isovaleryl-CoA + ACP <-> CoA + H+ + isovaleryl-ACP | cytosol | 2.3.1.0 | Maq22A_RS18700 | -
rxn05384_c0: 3-methylbutanoyl-ACP:malonyl-[acyl-carrier-protein] C-acyltransferase (decarboxylating) | Malonyl-acyl-carrierprotein- + isovaleryl-ACP -> CO2 + ACP + 5-methyl-3-oxo-hexanoyl-ACP | cytosol | 2.3.1.0 | Maq22A_RS18685 and Maq22A_RS07970 and Maq22A_RS14120 | -
rxn05385_c0: 5-methyl-3-oxo-hexanoyl-ACP:NADP+ oxidoreductase | NADPH + H+ + 5-methyl-3-oxo-hexanoyl-ACP <-> NADP + 5-methyl-3-hydroxy-hexanoyl-ACP | cytosol | 1.1.1.0 | Maq22A_RS12150 and Maq22A_RS05885 and Maq22A_RS31810 and Maq22A_RS01205 and Maq22A_RS11050 and Maq22A_RS07705 and Maq22A_RS18695 and Maq22A_RS22065 and Maq22A_RS18005 and Maq22A_RS25425 and Maq22A_RS06425 and Maq22A_RS16320 and Maq22A_RS14665 and Maq22A_RS32000 and Maq22A_RS27380 and Maq22A_RS04560 and Maq22A_RS21390 and Maq22A_RS31960 and Maq22A_RS19770 and Maq22A_RS14125 and Maq22A_RS09235 and Maq22A_RS32225 and Maq22A_RS06155 | -
rxn05386_c0: 5-methyl-3-hydroxy-hexanoyl-ACP hydro-lyase | 5-methyl-3-hydroxy-hexanoyl-ACP -> H2O + 5-methyl-trans-hex-2-enoyl-ACP | cytosol | 4.2.1.0 | - | -
rxn05387_c0: 5-methyl-trans-hex-2-enoyl-ACP:NADP+ oxidoreductase (A-specific) | NADPH + H+ + 5-methyl-trans-hex-2-enoyl-ACP -> NADP + 5-methyl-hexanoyl-ACP | cytosol | 1.3.1.0 | Maq22A_RS24500 | -
rxn05388_c0: 5-methyl-hexanoyl-ACP:malonyl-[acyl-carrier-protein] C-acyltransferase (decarboxylating) | Malonyl-acyl-carrierprotein- + 5-methyl-hexanoyl-ACP -> CO2 + ACP + 7-methyl-3-oxo-octanoyl-ACP | cytosol | 2.3.1.0 | Maq22A_RS14120 and Maq22A_RS07970 and Maq22A_RS18685 | -
rxn05389_c0: 7-methyl-3-oxo-octanoyl-ACP:NADP+ oxidoreductase | NADPH + H+ + 7-methyl-3-oxo-octanoyl-ACP <-> NADP + 7-methyl-3-hydroxy-octanoyl-ACP | cytosol | 1.1.1.0 | Maq22A_RS12150 and Maq22A_RS05885 and Maq22A_RS31810 and Maq22A_RS01205 and Maq22A_RS11050 and Maq22A_RS07705 and Maq22A_RS22065 and Maq22A_RS18005 and Maq22A_RS32225 and Maq22A_RS25425 and Maq22A_RS06425 and Maq22A_RS16320 and Maq22A_RS14665 and Maq22A_RS32000 and Maq22A_RS27380 and Maq22A_RS04560 and Maq22A_RS21390 and Maq22A_RS31960 and Maq22A_RS19770 and Maq22A_RS14125 and Maq22A_RS09235 and Maq22A_RS18695 and Maq22A_RS06155 | -
rxn05390_c0: 7-methyl-3-hydroxy-octanoyl-ACP hydro-lyase | 7-methyl-3-hydroxy-octanoyl-ACP -> H2O + 7-methyl-trans-oct-2-enoyl-ACP | cytosol | 4.2.1.0 | - | -
rxn05440_c0: 7-methyl-trans-oct-2-enoyl-ACP:NAD+ oxidoreductase (A-specific) | NADH + H+ + 7-methyl-trans-oct-2-enoyl-ACP -> NAD + 7-methyl-octanoyl-ACP | cytosol | 1.3.1.0 | Maq22A_RS07635 and Maq22A_RS03825 | -
rxn05392_c0: 7-methyl-octanoyl-ACP:malonyl-[acyl-carrier-protein] C-acyltransferase (decarboxylating) | Malonyl-acyl-carrierprotein- + 7-methyl-octanoyl-ACP -> CO2 + ACP + 9-methyl-3-oxo-decanoyl-ACP | cytosol | 2.3.1.0 | Maq22A_RS14120 and Maq22A_RS07970 and Maq22A_RS18685 | -
rxn05393_c0: 9-methyl-3-oxo-decanoyl-ACP:NADP+ oxidoreductase | NADPH + H+ + 9-methyl-3-oxo-decanoyl-ACP <-> NADP + 9-methyl-3-hydroxy-decanoyl-ACP | cytosol | 1.1.1.0 | Maq22A_RS12150 and Maq22A_RS05885 and Maq22A_RS31810 and Maq22A_RS01205 and Maq22A_RS11050 and Maq22A_RS07705 and Maq22A_RS22065 and Maq22A_RS18005 and Maq22A_RS32225 and Maq22A_RS25425 and Maq22A_RS06425 and Maq22A_RS16320 and Maq22A_RS14665 and Maq22A_RS27380 and Maq22A_RS32000 and Maq22A_RS21390 and Maq22A_RS04560 and Maq22A_RS31960 and Maq22A_RS19770 and Maq22A_RS14125 and Maq22A_RS09235 and Maq22A_RS18695 and Maq22A_RS06155 | -
rxn05394_c0: 9-methyl-3-hydroxy-decanoyl-ACP hydro-lyase | 9-methyl-3-hydroxy-decanoyl-ACP -> H2O + 9-methyl-trans-dec-2-enoyl-ACP | cytosol | 4.2.1.0 | - | -
rxn05441_c0: 9-methyl-trans-dec-2-enoyl-ACP:NAD+ oxidoreductase (A-specific) | NADH + H+ + 9-methyl-trans-dec-2-enoyl-ACP -> NAD + 9-methyl-decanoyl-ACP | cytosol | 1.3.1.0 | Maq22A_RS07635 and Maq22A_RS03825 | -
rxn05396_c0: 9-methyl-decanoyl-ACP:malonyl-[acyl-carrier-protein] C-acyltransferase (decarboxylating) | Malonyl-acyl-carrierprotein- + 9-methyl-decanoyl-ACP -> CO2 + ACP + 11-methyl-3-oxo-dodecanoyl-ACP | cytosol | 2.3.1.0 | Maq22A_RS18685 and Maq22A_RS07970 and Maq22A_RS14120 | -
rxn05397_c0: 11-methyl-3-oxo-dodecanoyl-ACP:NADP+ oxidoreductase | NADPH + H+ + 11-methyl-3-oxo-dodecanoyl-ACP <-> NADP + 11-methyl-3-hydroxy-dodecanoyl-ACP | cytosol | 1.1.1.0 | Maq22A_RS12150 and Maq22A_RS05885 and Maq22A_RS31810 and Maq22A_RS01205 and Maq22A_RS11050 and Maq22A_RS07705 and Maq22A_RS22065 and Maq22A_RS18005 and Maq22A_RS32225 and Maq22A_RS25425 and Maq22A_RS06425 and Maq22A_RS16320 and Maq22A_RS14665 and Maq22A_RS27380 and Maq22A_RS32000 and Maq22A_RS21390 and Maq22A_RS04560 and Maq22A_RS31960 and Maq22A_RS19770 and Maq22A_RS14125 and Maq22A_RS09235 and Maq22A_RS18695 and Maq22A_RS06155 | -
rxn05398_c0: 11-methyl-3-hydroxy-dodecanoyl-ACP hydro-lyase | 11-methyl-3-hydroxy-dodecanoyl-ACP -> H2O + 11-methyl-trans-dodec-2-enoyl-ACP | cytosol | 4.2.1.0 | - | -
rxn05442_c0: 11-methyl-trans-dodec-2-enoyl-ACP:NAD+ oxidoreductase (A-specific) | NADH + H+ + 11-methyl-trans-dodec-2-enoyl-ACP -> NAD + 11-methyl-dodecanoyl-ACP | cytosol | 1.3.1.0 | Maq22A_RS07635 and Maq22A_RS03825 | -
rxn05400_c0: 11-methyl-dodecanoyl-ACP:malonyl-[acyl-carrier-protein] C-acyltransferase (decarboxylating) | Malonyl-acyl-carrierprotein- + 11-methyl-dodecanoyl-ACP -> CO2 + ACP + 13-methyl-3-oxo-tetra-decanoyl-ACP | cytosol | 2.3.1.0 | Maq22A_RS18685 and Maq22A_RS07970 and Maq22A_RS14120 | -
rxn05401_c0: 13-methyl-3-oxo-tetra-decanoyl-ACP:NADP+ oxidoreductase | NADPH + H+ + 13-methyl-3-oxo-tetra-decanoyl-ACP <-> NADP + 13-methyl-3-hydroxy-tetra-decanoyl-ACP | cytosol | 1.1.1.0 | Maq22A_RS12150 and Maq22A_RS05885 and Maq22A_RS31810 and Maq22A_RS01205 and Maq22A_RS11050 and Maq22A_RS07705 and Maq22A_RS22065 and Maq22A_RS18005 and Maq22A_RS32225 and Maq22A_RS25425 and Maq22A_RS06425 and Maq22A_RS16320 and Maq22A_RS14665 and Maq22A_RS27380 and Maq22A_RS32000 and Maq22A_RS21390 and Maq22A_RS04560 and Maq22A_RS31960 and Maq22A_RS19770 and Maq22A_RS14125 and Maq22A_RS09235 and Maq22A_RS18695 and Maq22A_RS06155 | -
rxn05402_c0: 13-methyl-3-hydroxy-tetra-decanoyl-ACP hydro-lyase | 13-methyl-3-hydroxy-tetra-decanoyl-ACP -> H2O + 13-methyl-trans-tetra-dec-2-enoyl-ACP | cytosol | 4.2.1.0 | - | -
rxn05443_c0: 13-methyl-trans-tetra-dec-2-enoyl-ACP:NAD+ oxidoreductase (A-specific) | NADH + H+ + 13-methyl-trans-tetra-dec-2-enoyl-ACP -> NAD + 13-methyl-tetra-decanoyl-ACP | cytosol | 1.3.1.0 | Maq22A_RS07635 and Maq22A_RS03825 | -
rxn05404_c0: 13-methyl-tetra-decanoyl-ACP:malonyl-[acyl-carrier-protein] C-acyltransferase (decarboxylating) | Malonyl-acyl-carrierprotein- + 13-methyl-tetra-decanoyl-ACP -> CO2 + ACP + 15-methyl-3-oxo-hexa-decanoyl-ACP | cytosol | 2.3.1.0 | Maq22A_RS14120 and Maq22A_RS07970 and Maq22A_RS18685 | -
rxn05405_c0: 15-methyl-3-oxo-hexa-decanoyl-ACP:NADP+ oxidoreductase | NADPH + H+ + 15-methyl-3-oxo-hexa-decanoyl-ACP <-> NADP + 15-methyl-3-hydroxy-hexa-decanoyl-ACP | cytosol | 1.1.1.0 | Maq22A_RS12150 and Maq22A_RS05885 and Maq22A_RS31810 and Maq22A_RS01205 and Maq22A_RS11050 and Maq22A_RS07705 and Maq22A_RS18695 and Maq22A_RS22065 and Maq22A_RS18005 and Maq22A_RS25425 and Maq22A_RS06425 and Maq22A_RS16320 and Maq22A_RS14665 and Maq22A_RS32000 and Maq22A_RS27380 and Maq22A_RS04560 and Maq22A_RS21390 and Maq22A_RS31960 and Maq22A_RS19770 and Maq22A_RS14125 and Maq22A_RS09235 and Maq22A_RS32225 and Maq22A_RS06155 | -
rxn05406_c0: 15-methyl-3-hydroxy-hexa-decanoyl-ACP hydro-lyase | 15-methyl-3-hydroxy-hexa-decanoyl-ACP -> H2O + 15-methyl-trans-hexa-dec-2-enoyl-ACP | cytosol | 4.2.1.0 | - | -
rxn05407_c0: 15-methyl-trans-hexa-dec-2-enoyl-ACP:NADP+ oxidoreductase (A-specific) | NADPH + H+ + 15-methyl-trans-hexa-dec-2-enoyl-ACP -> NADP + 15-methyl-hexa-decanoyl-ACP | cytosol | 1.3.1.0 | Maq22A_RS24500 | -
rxn05444_c0: 15-methyl-trans-hexa-dec-2-enoyl-ACP:NAD+ oxidoreductase (A-specific) | NADH + H+ + 15-methyl-trans-hexa-dec-2-enoyl-ACP -> NAD + 15-methyl-hexa-decanoyl-ACP | cytosol | 1.3.1.0 | Maq22A_RS07635 and Maq22A_RS03825 | -
rxn05403_c0: 13-methyl-trans-tetra-dec-2-enoyl-ACP:NADP+ oxidoreductase (A-specific) | NADPH + H+ + 13-methyl-trans-tetra-dec-2-enoyl-ACP -> NADP + 13-methyl-tetra-decanoyl-ACP | cytosol | 1.3.1.0 | Maq22A_RS24500 | -
rxn05399_c0: 11-methyl-trans-dodec-2-enoyl-ACP:NADP+ oxidoreductase (A-specific) | NADPH + H+ + 11-methyl-trans-dodec-2-enoyl-ACP -> NADP + 11-methyl-dodecanoyl-ACP | cytosol | 1.3.1.0 | Maq22A_RS24500 | -
rxn05395_c0: 9-methyl-trans-dec-2-enoyl-ACP:NADP+ oxidoreductase (A-specific) | NADPH + H+ + 9-methyl-trans-dec-2-enoyl-ACP -> NADP + 9-methyl-decanoyl-ACP | cytosol | 1.3.1.0 | Maq22A_RS24500 | -
rxn05391_c0: 7-methyl-trans-oct-2-enoyl-ACP:NADP+ oxidoreductase (A-specific) | NADPH + H+ + 7-methyl-trans-oct-2-enoyl-ACP -> NADP + 7-methyl-octanoyl-ACP | cytosol | 1.3.1.0 | Maq22A_RS24500 | -
rxn05439_c0: 5-methyl-trans-hex-2-enoyl-ACP:NAD+ oxidoreductase (A-specific) | NADH + H+ + 5-methyl-trans-hex-2-enoyl-ACP -> NAD + 5-methyl-hexanoyl-ACP | cytosol | 1.3.1.0 | Maq22A_RS07635 and Maq22A_RS03825 | -
rxn05410_c0: 4-methyl-3-oxo-pentanoyl-ACP:NADP+ oxidoreductase | NADPH + H+ + 4-methyl-3-oxo-pentanoyl-ACP <-> NADP + 4-methyl-3-hydroxy-pentanoyl-ACP | cytosol | 1.1.1.0 | Maq22A_RS12150 and Maq22A_RS05885 and Maq22A_RS31810 and Maq22A_RS01205 and Maq22A_RS11050 and Maq22A_RS07705 and Maq22A_RS18695 and Maq22A_RS22065 and Maq22A_RS18005 and Maq22A_RS25425 and Maq22A_RS06425 and Maq22A_RS16320 and Maq22A_RS14665 and Maq22A_RS32000 and Maq22A_RS27380 and Maq22A_RS04560 and Maq22A_RS21390 and Maq22A_RS31960 and Maq22A_RS19770 and Maq22A_RS14125 and Maq22A_RS09235 and Maq22A_RS32225 and Maq22A_RS06155 | -
rxn05360_c0: 4-methyl-3-oxo-hexanoyl-ACP:NADP+ oxidoreductase | NADPH + H+ + 4-methyl-3-oxo-hexanoyl-ACP <-> NADP + 4-methyl-3-hydroxy-hexanoyl-ACP | cytosol | 1.1.1.0 | Maq22A_RS12150 and Maq22A_RS05885 and Maq22A_RS31810 and Maq22A_RS01205 and Maq22A_RS11050 and Maq22A_RS07705 and Maq22A_RS18695 and Maq22A_RS22065 and Maq22A_RS18005 and Maq22A_RS25425 and Maq22A_RS06425 and Maq22A_RS16320 and Maq22A_RS14665 and Maq22A_RS32000 and Maq22A_RS27380 and Maq22A_RS04560 and Maq22A_RS21390 and Maq22A_RS31960 and Maq22A_RS19770 and Maq22A_RS14125 and Maq22A_RS09235 and Maq22A_RS32225 and Maq22A_RS06155 | -
rxn05361_c0: 4-methyl-3-hydroxy-hexanoyl-ACP hydro-lyase | 4-methyl-3-hydroxy-hexanoyl-ACP -> H2O + 4-methyl-trans-hex-2-enoyl-ACP | cytosol | 4.2.1.0 | - | -
rxn05362_c0: 4-methyl-trans-hex-2-enoyl-ACP:NADP+ oxidoreductase (A-specific) | NADPH + H+ + 4-methyl-trans-hex-2-enoyl-ACP -> NADP + 4-methyl-hexanoyl-ACP | cytosol | 1.3.1.0 | Maq22A_RS24500 | -
rxn05363_c0: 4-methyl-hexanoyl-ACP:malonyl-[acyl-carrier-protein] C-acyltransferase (decarboxylating) | Malonyl-acyl-carrierprotein- + 4-methyl-hexanoyl-ACP -> CO2 + ACP + 6-methyl-3-oxo-octanoyl-ACP | cytosol | 2.3.1.0 | Maq22A_RS14120 and Maq22A_RS07970 and Maq22A_RS18685 | -
rxn05364_c0: 6-methyl-3-oxo-octanoyl-ACP:NADP+ oxidoreductase | NADPH + H+ + 6-methyl-3-oxo-octanoyl-ACP <-> NADP + 6-methyl-3-hydroxy-octanoyl-ACP | cytosol | 1.1.1.0 | Maq22A_RS12150 and Maq22A_RS05885 and Maq22A_RS31810 and Maq22A_RS01205 and Maq22A_RS11050 and Maq22A_RS07705 and Maq22A_RS22065 and Maq22A_RS18005 and Maq22A_RS32225 and Maq22A_RS25425 and Maq22A_RS06425 and Maq22A_RS16320 and Maq22A_RS14665 and Maq22A_RS27380 and Maq22A_RS32000 and Maq22A_RS21390 and Maq22A_RS04560 and Maq22A_RS31960 and Maq22A_RS19770 and Maq22A_RS14125 and Maq22A_RS09235 and Maq22A_RS18695 and Maq22A_RS06155 | -
rxn05365_c0: 6-methyl-3-hydroxy-octanoyl-ACP hydro-lyase | 6-methyl-3-hydroxy-octanoyl-ACP -> H2O + 6-methyl-trans-oct-2-enoyl-ACP | cytosol | 4.2.1.0 | - | -
rxn05434_c0: 6-methyl-trans-oct-2-enoyl-ACP:NAD+ oxidoreductase (A-specific) | NADH + H+ + 6-methyl-trans-oct-2-enoyl-ACP -> NAD + 6-methyl-octanoyl-ACP | cytosol | 1.3.1.0 | Maq22A_RS07635 and Maq22A_RS03825 | -
rxn05367_c0: 6-methyl-octanoyl-ACP:malonyl-[acyl-carrier-protein] C-acyltransferase (decarboxylating) | Malonyl-acyl-carrierprotein- + 6-methyl-octanoyl-ACP -> CO2 + ACP + 8-methyl-3-oxo-decanoyl-ACP | cytosol | 2.3.1.0 | Maq22A_RS18685 and Maq22A_RS07970 and Maq22A_RS14120 | -
rxn05368_c0: 8-methyl-3-oxo-decanoyl-ACP:NADP+ oxidoreductase | NADPH + H+ + 8-methyl-3-oxo-decanoyl-ACP <-> NADP + 8-methyl-3-hydroxy-decanoyl-ACP | cytosol | 1.1.1.0 | Maq22A_RS12150 and Maq22A_RS05885 and Maq22A_RS31810 and Maq22A_RS01205 and Maq22A_RS11050 and Maq22A_RS07705 and Maq22A_RS18695 and Maq22A_RS22065 and Maq22A_RS18005 and Maq22A_RS25425 and Maq22A_RS06425 and Maq22A_RS16320 and Maq22A_RS14665 and Maq22A_RS32000 and Maq22A_RS27380 and Maq22A_RS04560 and Maq22A_RS21390 and Maq22A_RS31960 and Maq22A_RS19770 and Maq22A_RS14125 and Maq22A_RS09235 and Maq22A_RS32225 and Maq22A_RS06155 | -
rxn05369_c0: 8-methyl-3-hydroxy-decanoyl-ACP hydro-lyase | 8-methyl-3-hydroxy-decanoyl-ACP -> H2O + 8-methyl-trans-dec-2-enoyl-ACP | cytosol | 4.2.1.0 | - | -
rxn05435_c0: 8-methyl-trans-dec-2-enoyl-ACP:NAD+ oxidoreductase (A-specific) | NADH + H+ + 8-methyl-trans-dec-2-enoyl-ACP -> NAD + 8-methyl-decanoyl-ACP | cytosol | 1.3.1.0 | Maq22A_RS07635 and Maq22A_RS03825 | -
rxn05371_c0: 8-methyl-decanoyl-ACP:malonyl-[acyl-carrier-protein] C-acyltransferase (decarboxylating) | Malonyl-acyl-carrierprotein- + 8-methyl-decanoyl-ACP -> CO2 + ACP + 10-methyl-3-oxo-dodecanoyl-ACP | cytosol | 2.3.1.0 | Maq22A_RS18685 and Maq22A_RS07970 and Maq22A_RS14120 | -
rxn05372_c0: 10-methyl-3-oxo-dodecanoyl-ACP:NADP+ oxidoreductase | NADPH + H+ + 10-methyl-3-oxo-dodecanoyl-ACP <-> NADP + 10-methyl-3-hydroxy-dodecanoyl-ACP | cytosol | 1.1.1.0 | Maq22A_RS12150 and Maq22A_RS05885 and Maq22A_RS31810 and Maq22A_RS01205 and Maq22A_RS11050 and Maq22A_RS07705 and Maq22A_RS22065 and Maq22A_RS18005 and Maq22A_RS32225 and Maq22A_RS25425 and Maq22A_RS06425 and Maq22A_RS16320 and Maq22A_RS14665 and Maq22A_RS27380 and Maq22A_RS32000 and Maq22A_RS21390 and Maq22A_RS04560 and Maq22A_RS31960 and Maq22A_RS19770 and Maq22A_RS14125 and Maq22A_RS09235 and Maq22A_RS18695 and Maq22A_RS06155 | -
rxn05373_c0: 10-methyl-3-hydroxy-dodecanoyl-ACP hydro-lyase | 10-methyl-3-hydroxy-dodecanoyl-ACP -> H2O + 10-methyl-trans-dodec-2-enoyl-ACP | cytosol | 4.2.1.0 | - | -
rxn05374_c0: 10-methyl-trans-dodec-2-enoyl-ACP:NADP+ oxidoreductase (A-specific) | NADPH + H+ + 10-methyl-trans-dodec-2-enoyl-ACP -> NADP + 10-methyl-dodecanoyl-ACP | cytosol | 1.3.1.0 | Maq22A_RS24500 | -
rxn05375_c0: 10-methyl-dodecanoyl-ACP:malonyl-[acyl-carrier-protein] C-acyltransferase (decarboxylating) | Malonyl-acyl-carrierprotein- + 10-methyl-dodecanoyl-ACP -> CO2 + ACP + 12-methyl-3-oxo-tetra-decanoyl-ACP | cytosol | 2.3.1.0 | Maq22A_RS14120 and Maq22A_RS07970 and Maq22A_RS18685 | -